Lactobacillus sp. UMNPBX8 (Tjmoutinho/Lactobacillus): Naphthalene degradation
Organism: Lactobacillus sp. UMNPBX8
7 reactions and 2 genes.
The model file names no subsystems; reactions are grouped by the subsystem or pathway that their identifiers have in BiGG, VMH, KEGG or MetaCyc, so a group may be only a fragment of its pathway.

1. rxn04723, EC 1.2.1.-
   H2O + NAD + 3-Methylsalicylaldehyde ⇌ NADH + 2 H+ + 3-Methylsalicylate  (cytosol)
   Genes: 2042039_._3_._peg_._529

2. (2-naphthyl)methanol:NAD+ oxidoreductase, EC 1.1.1.1
   NAD + (2-Naphthyl)methanol ⇌ NADH + H+ + 2-Naphthaldehyde  (cytosol)
   Genes: 2042039_._3_._peg_._1335

3. rxn04737, EC 1.2.1.-
   H2O + NAD + 2-Naphthaldehyde ⇌ NADH + 2 H+ + 2-Naphthoic acid  (cytosol)
   Genes: 2042039_._3_._peg_._529

4. salicylaldehyde:NAD+ oxidoreductase, EC 1.2.1.-, 1.2.1.65
   H2O + NAD + Salicylaldehyde ⇌ NADH + 2 H+ + SALC  (cytosol)
   Genes: 2042039_._3_._peg_._529

5. 1-hydroxymethylnaphthalene:NAD+ oxidoreductase, EC 1.1.1.1
   NAD + 1-Naphthalenemethanol ⇌ NADH + H+ + 1-Naphthaldehyde  (cytosol)
   Genes: 2042039_._3_._peg_._1335

6. rxn04727, EC 1.2.1.-
   H2O + NAD + 1-Naphthaldehyde ⇌ NADH + 2 H+ + 1-Naphthoic acid  (cytosol)
   Genes: 2042039_._3_._peg_._529

7. rxn04744, EC 1.2.1.-
   H2O + NAD + 4-Hydroxymethylsalicylaldehyde ⇌ NADH + 2 H+ + 4-Hydroxymethylsalicylate  (cytosol)
   Genes: 2042039_._3_._peg_._529

Genes: 2042039_._3_._peg_._529, 2042039_._3_._peg_._1335